One subsystem of LIHC (SysBioChalmers/EnzymeConstrained_humanModels), a genome-scale metabolic model of Homo sapiens: 12 reactions and 15 genes.

1. Very-Long-Chain 3-Oxoacyl Coenzyme A Synthase, EC 2.3.1.199
   H+ + heptadecanoyl-CoA + malonyl-CoA → 3-oxononadecanoyl-CoA + CO2 + CoA  (cytosol)
   Genes: ELOVL5 or ELOVL1 or ELOVL4 or ELOVL3 or ELOVL7 or ELOVL6 or ELOVL2
   Evidence: PMID 10479480

2. Very-Long-Chain 3-Oxoacyl Coenzyme A Reductase, EC 1.1.1.330
   3-oxononadecanoyl-CoA + H+ + NADPH → 3-hydroxynonadecanoyl-CoA + NADP+  (cytosol)
   Genes: HSD17B12
   Evidence: PMID 10479480

3. Very-Long-Chain (3R)-3-Hydroxyacyl Coenzyme A Dehydratase, EC 4.2.1.134
   3-hydroxynonadecanoyl-CoA → (2E)-nonadecenoyl-CoA + H2O  (cytosol)
   Genes: HACD3 or HIGD2A or HACD1 or HACD4 or HACD2
   Evidence: PMID 10479480

4. Very-Long-Chain Enoyl Coenzyme A Reductase, EC 1.3.1.93
   (2E)-nonadecenoyl-CoA + H+ + NADPH → NADP+ + nonadecanoyl-CoA  (cytosol)
   Genes: TECR or TECRL
   Evidence: PMID 10479480

5. Very-Long-Chain 3-Oxoacyl Coenzyme A Synthase, EC 2.3.1.199
   H+ + malonyl-CoA + nonadecanoyl-CoA → 3-oxoheneicosanoyl-CoA + CO2 + CoA  (cytosol)
   Genes: ELOVL5 or ELOVL1 or ELOVL4 or ELOVL3 or ELOVL7 or ELOVL6 or ELOVL2
   Evidence: PMID 10479480

6. Very-Long-Chain 3-Oxoacyl Coenzyme A Reductase, EC 1.1.1.330
   3-oxoheneicosanoyl-CoA + H+ + NADPH → 3-hydroxyheneicosanoyl-CoA + NADP+  (cytosol)
   Genes: HSD17B12
   Evidence: PMID 10479480

7. Very-Long-Chain (3R)-3-Hydroxyacyl Coenzyme A Dehydratase, EC 4.2.1.134
   3-hydroxyheneicosanoyl-CoA → (2E)-heneicosenoyl-CoA + H2O  (cytosol)
   Genes: HACD3 or HIGD2A or HACD1 or HACD4 or HACD2
   Evidence: PMID 10479480

8. Very-Long-Chain Enoyl Coenzyme A Reductase, EC 1.3.1.93
   (2E)-heneicosenoyl-CoA + H+ + NADPH → heneicosanoyl-CoA + NADP+  (cytosol)
   Genes: TECR or TECRL
   Evidence: PMID 10479480

9. Very-Long-Chain 3-Oxoacyl Coenzyme A Synthase, EC 2.3.1.199
   H+ + heneicosanoyl-CoA + malonyl-CoA → 3-oxotricosanoyl-CoA + CO2 + CoA  (cytosol)
   Genes: ELOVL5 or ELOVL1 or ELOVL4 or ELOVL3 or ELOVL7 or ELOVL6 or ELOVL2
   Evidence: PMID 10479480

10. Very-Long-Chain 3-Oxoacyl Coenzyme A Reductase, EC 1.1.1.330
   3-oxotricosanoyl-CoA + H+ + NADPH → 3-hydroxytricosanoyl-CoA + NADP+  (cytosol)
   Genes: HSD17B12
   Evidence: PMID 10479480

11. Very-Long-Chain (3R)-3-Hydroxyacyl Coenzyme A Dehydratase, EC 4.2.1.134
   3-hydroxytricosanoyl-CoA → (2E)-tricosenoyl-CoA + H2O  (cytosol)
   Genes: HACD3 or HIGD2A or HACD1 or HACD4 or HACD2
   Evidence: PMID 10479480

12. Very-Long-Chain Enoyl Coenzyme A Reductase, EC 1.3.1.93
   (2E)-tricosenoyl-CoA + H+ + NADPH → NADP+ + tricosanoyl-CoA  (cytosol)
   Genes: TECR
   Evidence: PMID 10479480

Subsystem: Fatty acid elongation (odd-chain)